1,4-dichlorobenzene degradation in Blautia producta
Subsystem of YL58 (AGStecher/OMM12-Resource), a genome-scale metabolic model of Blautia producta. It holds 3 reactions and 1 gene.

- H+ + NADH + Maleylacetate → NAD + 3-Oxoadipate in the cytosol. 3-oxoadipate:NAD+ oxidoreductase (EC 1.3.1.32), encoded by QQQ94016_1.
- H+ + NADPH + Maleylacetate → NADP + 3-Oxoadipate in the cytosol. 3-oxoadipate:NADP+ oxidoreductase (EC 1.3.1.32), encoded by QQQ94016_1.
- H+ + NADH + 5-Methylmaleylacetate → NAD + 2-Methyl-3-oxoadipate in the cytosol. maleylacetate reductase (EC 1.3.1.32), encoded by QQQ94016_1.